One subsystem of AGORA2 Enterococcus faecalis B1843, a genome-scale metabolic model of Enterococcus faecalis B1843, version 2.01: 16 reactions and 12 genes.

1. Cytosine Deaminase, EC 3.5.4.1
   cytosine + H2O + H+ -> Ammonium + uracil  (cytosol)
   Genes: S9M_RS05895 or S9M_RS09260 or S9M_RS09265 or S9M_RS05950

2. Pyrimidine-Nucleoside Phosphorylase (Uracil), EC 2.4.2.2, 2.4.2.3
   phosphate + Uridine <-> alpha-D-Ribose 1-phosphate + uracil  (cytosol)
   Genes: S9M_RS04840

3. pyrimidine nucleoside phosphorylase cytosine, EC 2.4.2.2
   cytosine + alpha-D-Ribose 1-phosphate <-> Cytidine + phosphate  (cytosol)
   Genes: S9M_RS04840

4. Cytidine Deaminase, EC 3.5.4.5
   Cytidine + H2O + H+ -> Ammonium + Uridine  (cytosol)
   Genes: S9M_RS04850

5. DCMP Deaminase, EC 3.5.4.12
   dCMP + H2O + H+ <-> dUMP + Ammonium  (cytosol)
   Genes: S9M_RS15655

6. 5-Nucleotidase (dUMP), EC 3.1.3.5, 3.1.3.89
   dUMP + H2O -> Deoxyuridine + phosphate  (cytosol)
   Genes: S9M_RS04515

7. NAD dependent dihydoorotic acid dehydrogenase
   (S)-dihydroorotate + NAD+ -> H+ + NADH + Orotate  (cytosol)
   Genes: 1157352.3.1655_11.peg or 1157352.3.1656_10.peg

8. Dihydropyrimidinase (5, 6-Dihydrouracil), EC 3.5.2.2
   5,6-dihydrouracil + H2O -> N-carbamoyl-beta-alaninate + H+  (cytosol)
   Genes: S9M_RS16100

9. Dihydropyrimidinase (Dihydrothymine), EC 3.5.2.2
   5,6-dihydrothymine + H2O -> 3-Ureidoisobutyrate + H+  (cytosol)
   Genes: S9M_RS16100

10. DUTP Diphosphatase, EC 3.6.1.-, 3.6.1.23, 3.6.1.9
   dUTP + H2O -> dUMP + H+ + Diphosphate  (cytosol)
   Genes: S9M_RS04410

11. 5-Methylcytosine aminohydrolase, EC 3.5.4.1
   5-Methylcytosine + H2O + H+ -> Ammonium + Thymine  (cytosol)
   Genes: S9M_RS05895 or S9M_RS09260 or S9M_RS09265 or S9M_RS05950

12. 5-Nucleotidase (UMP), EC 3.1.3.5
   H2O + UMP -> phosphate + Uridine  (cytosol)
   Genes: S9M_RS04515

13. 5-Nucleotidase (dCMP), EC 3.1.3.5, 3.1.3.89
   dCMP + H2O -> Deoxycytidine + phosphate  (cytosol)
   Genes: S9M_RS04515

14. Deoxycytidine Deaminase, EC 3.5.4.5
   Deoxycytidine + H2O + H+ -> Deoxyuridine + Ammonium  (cytosol)
   Genes: S9M_RS04850

15. 5-Nucleotidase (CMP), EC 3.1.3.5, 3.1.3.91
   CMP + H2O -> Cytidine + phosphate  (cytosol)
   Genes: S9M_RS04515

16. 5-Nucleotidase (dTMP), EC 3.1.3.35, 3.1.3.5, 3.1.3.89
   dTMP + H2O -> phosphate + Thymidine  (cytosol)
   Genes: S9M_RS04515

Genes: S9M_RS05895, S9M_RS09260, S9M_RS09265, S9M_RS05950, S9M_RS04850, S9M_RS15655, 1157352.3.1655_11.peg, 1157352.3.1656_10.peg, S9M_RS16100, S9M_RS04410, S9M_RS04515, S9M_RS04840

Subsystem: Pyrimidine catabolism